AGORA2 Escherichia coli KTE51: Transport, periplasmatic (part 1 of 6)
Organism: Escherichia coli KTE51
1159 reactions.

reaction | equation | compartment | EC | gene rule | PMID
1,5-Diaminopentane diffusion extracellular to periplasm | 1,5-Diaminopentane [extracellular space] ⇌ 1,5-Diaminopentane [periplasm] | several | - | - | -
1,5-Diaminopentane (cadaverine) export, periplasmatic | 1,5-Diaminopentane [cytosol] → 1,5-Diaminopentane [periplasm] | several | - | - | -
1-hydroxy S-ibuprofen-glucuronide diffusion extracellular to periplasm | 1-hydroxy S-ibuprofen-glucuronide [extracellular space] ⇌ 1-hydroxy S-ibuprofen-glucuronide [periplasm] | several | - | - | -
Glucuronate transport in via proton symport (in),1-hydroxy S-ibuprofen-glucuronide, periplasmatic | 1-hydroxy S-ibuprofen-glucuronide [periplasm] + proton [periplasm] → 1-hydroxy S-ibuprofen-glucuronide [cytosol] + proton [cytosol] | several | - | - | -
beta-glucuronidase reaction product export,1-hydroxy S-ibuprofen, periplasmatic | 1-hydroxy S-ibuprofen [cytosol] → 1-hydroxy S-ibuprofen [periplasm] | several | - | - | -
1-hydroxy S-ibuprofen diffusion extracellular to periplasm | 1-hydroxy S-ibuprofen [extracellular space] ⇌ 1-hydroxy S-ibuprofen [periplasm] | several | - | - | -
1-OH-midazolam-glucuronide diffusion extracellular to periplasm | 1-OH-midazolam-glucuronide [extracellular space] ⇌ 1-OH-midazolam-glucuronide [periplasm] | several | - | - | -
Glucuronate transport in via proton symport 1-OH-midazolam-glucuronide, periplasmatic | 1-OH-midazolam-glucuronide [periplasm] + proton [periplasm] → 1-OH-midazolam-glucuronide [cytosol] + proton [cytosol] | several | - | - | -
beta-glucuronidase reaction product export 1-OH-midazolam, periplasmatic | 1-OH-midazolam [cytosol] → 1-OH-midazolam [periplasm] | several | - | - | -
1-OH-midazolam diffusion extracellular to periplasm | 1-OH-midazolam [extracellular space] ⇌ 1-OH-midazolam [periplasm] | several | - | - | -
2-Dehydro-3-deoxy-D-gluconate diffusion extracellular to periplasm | 2-Dehydro-3-deoxy-D-gluconate [extracellular space] ⇌ 2-Dehydro-3-deoxy-D-gluconate [periplasm] | several | - | - | -
2-dehydro-3-deoxy-D-gluconate transport via proton symport, reversible, periplasmatic | 2-Dehydro-3-deoxy-D-gluconate [periplasm] + proton [periplasm] ⇌ 2-Dehydro-3-deoxy-D-gluconate [cytosol] + proton [cytosol] | several | - | - | -
2-Demethylmenaquinone 8 diffusion extracellular to periplasm | 2-Demethylmenaquinone 8 [extracellular space] ⇌ 2-Demethylmenaquinone 8 [periplasm] | several | - | - | -
2-Demethylmenaquinone 8 uptake via ABC transporter, periplasmatic | 2-Demethylmenaquinone 8 [periplasm] + ATP [cytosol] + Water [cytosol] → 2-Demethylmenaquinone 8 [cytosol] + ADP [cytosol] + proton [cytosol] + hydrogenphosphate [cytosol] | several | - | - | -
2-hydroxy-atorvastatin-acyl-glucuronide diffusion extracellular to periplasm | 2-hydroxy-atorvastatin-acyl-glucuronide [extracellular space] ⇌ 2-hydroxy-atorvastatin-acyl-glucuronide [periplasm] | several | - | - | -
Glucuronate transport in via proton symport 2-hydroxy-atorvastatin-acyl-glucuronide, periplasmatic | 2-hydroxy-atorvastatin-acyl-glucuronide [periplasm] + proton [periplasm] → 2-hydroxy-atorvastatin-acyl-glucuronide [cytosol] + proton [cytosol] | several | - | - | -
beta-glucuronidase reaction product export 2-hydroxy-atorvastatin-acid / ortho-hydroxy-atorvastatin acid, periplasmatic | 2-hydroxy-atorvastatin-acid / ortho-hydroxy-atorvastatin acid [cytosol] → 2-hydroxy-atorvastatin-acid / ortho-hydroxy-atorvastatin acid [periplasm] | several | - | - | -
2-hydroxy-atorvastatin-acid / ortho-hydroxy-atorvastatin acid diffusion extracellular to periplasm | 2-hydroxy-atorvastatin-acid / ortho-hydroxy-atorvastatin acid [extracellular space] ⇌ 2-hydroxy-atorvastatin-acid / ortho-hydroxy-atorvastatin acid [periplasm] | several | - | - | -
2-hydroxy-atorvastatin-lactone-glucuronide diffusion extracellular to periplasm | 2-hydroxy-atorvastatin-lactone-glucuronide [extracellular space] ⇌ 2-hydroxy-atorvastatin-lactone-glucuronide [periplasm] | several | - | - | -
Glucuronate transport in via proton symport 2-hydroxy-atorvastatin-lactone-glucuronide, periplasmatic | 2-hydroxy-atorvastatin-lactone-glucuronide [periplasm] + proton [periplasm] → 2-hydroxy-atorvastatin-lactone-glucuronide [cytosol] + proton [cytosol] | several | - | - | -
beta-glucuronidase reaction product export 2-hydroxy-atorvastatin-lactone / ortho-hydroxy-atorvastatin lactone, periplasmatic | 2-hydroxy-atorvastatin-lactone / ortho-hydroxy-atorvastatin lactone [cytosol] → 2-hydroxy-atorvastatin-lactone / ortho-hydroxy-atorvastatin lactone [periplasm] | several | - | - | -
2-hydroxy-atorvastatin-lactone / ortho-hydroxy-atorvastatin lactone diffusion extracellular to periplasm | 2-hydroxy-atorvastatin-lactone / ortho-hydroxy-atorvastatin lactone [extracellular space] ⇌ 2-hydroxy-atorvastatin-lactone / ortho-hydroxy-atorvastatin lactone [periplasm] | several | - | - | -
2-hydroxy S-ibuprofen-glucuronide diffusion extracellular to periplasm | 2-hydroxy S-ibuprofen-glucuronide [extracellular space] ⇌ 2-hydroxy S-ibuprofen-glucuronide [periplasm] | several | - | - | -
Glucuronate transport in via proton symport (in),2-hydroxy S-ibuprofen-glucuronide, periplasmatic | 2-hydroxy S-ibuprofen-glucuronide [periplasm] + proton [periplasm] → 2-hydroxy S-ibuprofen-glucuronide [cytosol] + proton [cytosol] | several | - | - | -
beta-glucuronidase reaction product export,2-hydroxy-S-ibuprofen, periplasmatic | 2-hydroxy-S-ibuprofen [cytosol] → 2-hydroxy-S-ibuprofen [periplasm] | several | - | - | -
2-hydroxy-S-ibuprofen diffusion extracellular to periplasm | 2-hydroxy-S-ibuprofen [extracellular space] ⇌ 2-hydroxy-S-ibuprofen [periplasm] | several | - | - | -
2-Hydroxyphenylacetate diffusion extracellular to periplasm | 2-Hydroxyphenylacetate [extracellular space] ⇌ 2-Hydroxyphenylacetate [periplasm] | several | - | - | -
2-Hydroxyphenylacetate transport in via proton symport reversible, periplasmatic | 2-Hydroxyphenylacetate [periplasm] + proton [periplasm] ⇌ 2-Hydroxyphenylacetate [cytosol] + proton [cytosol] | several | - | - | -
2-Oxobutanoate diffusion extracellular to periplasm | 2-Oxobutanoate [extracellular space] ⇌ 2-Oxobutanoate [periplasm] | several | - | - | -
2-Oxobutanoate transport via proton symport, reversible, periplasmatic | 2-Oxobutanoate [periplasm] + proton [periplasm] ⇌ 2-Oxobutanoate [cytosol] + proton [cytosol] | several | - | - | -
2-Hydroxy Carbamazepine Glucuronide diffusion extracellular to periplasm | 2-Hydroxy Carbamazepine Glucuronide [extracellular space] ⇌ 2-Hydroxy Carbamazepine Glucuronide [periplasm] | several | - | - | -
Glucuronate transport in via proton symport 2-Hydroxy Carbamazepine Glucuronide, periplasmatic | 2-Hydroxy Carbamazepine Glucuronide [periplasm] + proton [periplasm] → 2-Hydroxy Carbamazepine Glucuronide [cytosol] + proton [cytosol] | several | - | - | -
beta-glucuronidase reaction product export 2-Hydroxycarbamazepine, periplasmatic | 2-Hydroxycarbamazepine [cytosol] → 2-Hydroxycarbamazepine [periplasm] | several | - | - | -
2-Hydroxycarbamazepine diffusion extracellular to periplasm | 2-Hydroxycarbamazepine [extracellular space] ⇌ 2-Hydroxycarbamazepine [periplasm] | several | - | - | -
2-Hydroxymetronidazole Glucuronide diffusion extracellular to periplasm | 2-Hydroxymetronidazole Glucuronide [extracellular space] ⇌ 2-Hydroxymetronidazole Glucuronide [periplasm] | several | - | - | -
Glucuronate transport in via proton symport 2-Hydroxymetronidazole Glucuronide, periplasmatic | 2-Hydroxymetronidazole Glucuronide [periplasm] + proton [periplasm] → 2-Hydroxymetronidazole Glucuronide [cytosol] + proton [cytosol] | several | - | - | -
beta-glucuronidase reaction product export 2-Hydroxymetronidazole, periplasmatic | 2-Hydroxymetronidazole [cytosol] → 2-Hydroxymetronidazole [periplasm] | several | - | - | -
2-Hydroxymetronidazole diffusion extracellular to periplasm | 2-Hydroxymetronidazole [extracellular space] ⇌ 2-Hydroxymetronidazole [periplasm] | several | - | - | -
L-dopa diffusion extracellular to periplasm | L-dopa [extracellular space] ⇌ L-dopa [periplasm] | several | - | - | -
L-Dopa/Dopamine antiport, periplasmatic | L-dopa [periplasm] + Dopamine [cytosol] ⇌ L-dopa [cytosol] + Dopamine [periplasm] | several | - | - | -
Dopamine diffusion extracellular to periplasm | Dopamine [extracellular space] ⇌ Dopamine [periplasm] | several | - | - | -
3-hydroxy S-ibuprofen-glucuronide diffusion extracellular to periplasm | 3-hydroxy S-ibuprofen-glucuronide [extracellular space] ⇌ 3-hydroxy S-ibuprofen-glucuronide [periplasm] | several | - | - | -
Glucuronate transport in via proton symport (in),3-hydroxy S-ibuprofen-glucuronide, periplasmatic | 3-hydroxy S-ibuprofen-glucuronide [periplasm] + proton [periplasm] → 3-hydroxy S-ibuprofen-glucuronide [cytosol] + proton [cytosol] | several | - | - | -
beta-glucuronidase reaction product export,3-hydroxy S-ibuprofen, periplasmatic | 3-hydroxy S-ibuprofen [cytosol] → 3-hydroxy S-ibuprofen [periplasm] | several | - | - | -
3-hydroxy S-ibuprofen diffusion extracellular to periplasm | 3-hydroxy S-ibuprofen [extracellular space] ⇌ 3-hydroxy S-ibuprofen [periplasm] | several | - | - | -
beta-glucuronidase reaction product export 3-methoxy-acetaminophen, periplasmatic | 3-methoxy-acetaminophen [cytosol] → 3-methoxy-acetaminophen [periplasm] | several | - | - | -
3-methoxy-acetaminophen diffusion extracellular to periplasm | 3-methoxy-acetaminophen [extracellular space] ⇌ 3-methoxy-acetaminophen [periplasm] | several | - | - | -
3-Hydroxy Carbamazepine Glucuronide diffusion extracellular to periplasm | 3-Hydroxy Carbamazepine Glucuronide [extracellular space] ⇌ 3-Hydroxy Carbamazepine Glucuronide [periplasm] | several | - | - | -
Glucuronate transport in via proton symport 3-Hydroxy Carbamazepine Glucuronide, periplasmatic | 3-Hydroxy Carbamazepine Glucuronide [periplasm] + proton [periplasm] → 3-Hydroxy Carbamazepine Glucuronide [cytosol] + proton [cytosol] | several | - | - | -
beta-glucuronidase reaction product export 3-Hydroxycarbamazepine, periplasmatic | 3-Hydroxycarbamazepine [cytosol] → 3-Hydroxycarbamazepine [periplasm] | several | - | - | -
3-Hydroxycarbamazepine diffusion extracellular to periplasm | 3-Hydroxycarbamazepine [extracellular space] ⇌ 3-Hydroxycarbamazepine [periplasm] | several | - | - | -
3-Hydroxydesloratadine Glucuronide diffusion extracellular to periplasm | 3-Hydroxydesloratadine Glucuronide [extracellular space] ⇌ 3-Hydroxydesloratadine Glucuronide [periplasm] | several | - | - | -
Glucuronate transport in via proton symport 3-Hydroxydesloratadine Glucuronide, periplasmatic | 3-Hydroxydesloratadine Glucuronide [periplasm] + proton [periplasm] → 3-Hydroxydesloratadine Glucuronide [cytosol] + proton [cytosol] | several | - | - | -
beta-glucuronidase reaction product export 3-Hydroxydesloratadine, periplasmatic | 3-Hydroxydesloratadine [cytosol] → 3-Hydroxydesloratadine [periplasm] | several | - | - | -
3-Hydroxydesloratadine diffusion extracellular to periplasm | 3-Hydroxydesloratadine [extracellular space] ⇌ 3-Hydroxydesloratadine [periplasm] | several | - | - | -
3-Hydroxy N-Desethylamiodarone Glucuronide (3-Hydroxy_MDEA_Glc) (M15) diffusion extracellular to periplasm | 3-Hydroxy N-Desethylamiodarone Glucuronide (3-Hydroxy_MDEA_Glc) (M15) [extracellular space] ⇌ 3-Hydroxy N-Desethylamiodarone Glucuronide (3-Hydroxy_MDEA_Glc) (M15) [periplasm] | several | - | - | -
Glucuronate transport in via proton symport 3-Hydroxy N-Desethylamiodarone Glucuronide (3-Hydroxy_MDEA_Glc) (M15), periplasmatic | 3-Hydroxy N-Desethylamiodarone Glucuronide (3-Hydroxy_MDEA_Glc) (M15) [periplasm] + proton [periplasm] → 3-Hydroxy N-Desethylamiodarone Glucuronide (3-Hydroxy_MDEA_Glc) (M15) [cytosol] + proton [cytosol] | several | - | - | -
beta-glucuronidase reaction product export 3-Hydroxy N-Desethylamiodarone (3-Hydroxy_MDEA) (M8), periplasmatic | 3-Hydroxy N-Desethylamiodarone (3-Hydroxy_MDEA) (M8) [cytosol] → 3-Hydroxy N-Desethylamiodarone (3-Hydroxy_MDEA) (M8) [periplasm] | several | - | - | -
3-Hydroxy N-Desethylamiodarone (3-Hydroxy_MDEA) (M8) diffusion extracellular to periplasm | 3-Hydroxy N-Desethylamiodarone (3-Hydroxy_MDEA) (M8) [extracellular space] ⇌ 3-Hydroxy N-Desethylamiodarone (3-Hydroxy_MDEA) (M8) [periplasm] | several | - | - | -
3-Hydroxymorphinan O-Glucuronide diffusion extracellular to periplasm | 3-Hydroxymorphinan O-Glucuronide [extracellular space] ⇌ 3-Hydroxymorphinan O-Glucuronide [periplasm] | several | - | - | -
Glucuronate transport in via proton symport 3-Hydroxymorphinan O-Glucuronide, periplasmatic | 3-Hydroxymorphinan O-Glucuronide [periplasm] + proton [periplasm] → 3-Hydroxymorphinan O-Glucuronide [cytosol] + proton [cytosol] | several | - | - | -
beta-glucuronidase reaction product export 3-Hydroxymorphinan, periplasmatic | 3-Hydroxymorphinan [cytosol] → 3-Hydroxymorphinan [periplasm] | several | - | - | -
3-Hydroxymorphinan diffusion extracellular to periplasm | 3-Hydroxymorphinan [extracellular space] ⇌ 3-Hydroxymorphinan [periplasm] | several | - | - | -
4-Aminobutanoate diffusion extracellular to periplasm | 4-Aminobutanoate [extracellular space] ⇌ 4-Aminobutanoate [periplasm] | several | - | - | -
4-aminobutyrate reversible transport in via proton symport, irreversible, periplasmatic | 4-Aminobutanoate [periplasm] + proton [periplasm] → 4-Aminobutanoate [cytosol] + proton [cytosol] | several | - | - | -
4-aminobutyrate/glutamate antiport, periplasmatic | 4-Aminobutanoate [cytosol] + L-glutamate [periplasm] ⇌ 4-Aminobutanoate [periplasm] + L-glutamate [cytosol] | several | - | - | -
4-Aminobenzoate diffusion extracellular to periplasm | 4-Aminobenzoate [extracellular space] ⇌ 4-Aminobenzoate [periplasm] | several | - | - | -
4-aminobenzoic acid transport via proton symport, periplasmatic | 4-Aminobenzoate [periplasm] + proton [periplasm] → 4-Aminobenzoate [cytosol] + proton [cytosol] | several | - | - | -
4-Dehydroxytempol 1-O-Glucuronide diffusion extracellular to periplasm | 4-Dehydroxytempol 1-O-Glucuronide [extracellular space] ⇌ 4-Dehydroxytempol 1-O-Glucuronide [periplasm] | several | - | - | -
Glucuronate transport in via proton symport 4-Dehydroxytempol 1-O-Glucuronide, periplasmatic | 4-Dehydroxytempol 1-O-Glucuronide [periplasm] + proton [periplasm] → 4-Dehydroxytempol 1-O-Glucuronide [cytosol] + proton [cytosol] | several | - | - | -
beta-glucuronidase reaction product export 4-Dehydroxytempol, periplasmatic | 4-Dehydroxytempol [cytosol] → 4-Dehydroxytempol [periplasm] | several | - | - | -
4-Dehydroxytempol diffusion extracellular to periplasm | 4-Dehydroxytempol [extracellular space] ⇌ 4-Dehydroxytempol [periplasm] | several | - | - | -
4-OH-midazolam-glucuronide diffusion extracellular to periplasm | 4-OH-midazolam-glucuronide [extracellular space] ⇌ 4-OH-midazolam-glucuronide [periplasm] | several | - | - | -
Glucuronate transport in via proton symport 4-OH-midazolam-glucuronide, periplasmatic | 4-OH-midazolam-glucuronide [periplasm] + proton [periplasm] → 4-OH-midazolam-glucuronide [cytosol] + proton [cytosol] | several | - | - | -
(4-hydroxyphenyl)acetaldehyde diffusion extracellular to periplasm | (4-hydroxyphenyl)acetaldehyde [extracellular space] ⇌ (4-hydroxyphenyl)acetaldehyde [periplasm] | several | - | - | -
(4-hydroxyphenyl)acetaldehyde transport in via proton symport reversible, periplasmatic | (4-hydroxyphenyl)acetaldehyde [periplasm] + proton [periplasm] ⇌ (4-hydroxyphenyl)acetaldehyde [cytosol] + proton [cytosol] | several | - | - | -
beta-glucuronidase reaction product export 4-OH-midazolam, periplasmatic | 4-OH-midazolam [cytosol] → 4-OH-midazolam [periplasm] | several | - | - | -
4-OH-midazolam diffusion extracellular to periplasm | 4-OH-midazolam [extracellular space] ⇌ 4-OH-midazolam [periplasm] | several | - | - | -
4-Hydroxydiclofenac Glucuronide diffusion extracellular to periplasm | 4-Hydroxydiclofenac Glucuronide [extracellular space] ⇌ 4-Hydroxydiclofenac Glucuronide [periplasm] | several | - | - | -
Glucuronate transport in via proton symport 4-Hydroxydiclofenac Glucuronide, periplasmatic | 4-Hydroxydiclofenac Glucuronide [periplasm] + proton [periplasm] → 4-Hydroxydiclofenac Glucuronide [cytosol] + proton [cytosol] | several | - | - | -
beta-glucuronidase reaction product export 4-Hydroxydiclofenac, periplasmatic | 4-Hydroxydiclofenac [cytosol] → 4-Hydroxydiclofenac [periplasm] | several | - | - | -
4-Hydroxydiclofenac diffusion extracellular to periplasm | 4-Hydroxydiclofenac [extracellular space] ⇌ 4-Hydroxydiclofenac [periplasm] | several | - | - | -
4-Hydroxybenzyl Ketoprofen Glucuronide diffusion extracellular to periplasm | 4-Hydroxybenzyl Ketoprofen Glucuronide [extracellular space] ⇌ 4-Hydroxybenzyl Ketoprofen Glucuronide [periplasm] | several | - | - | -
Glucuronate transport in via proton symport 4-Hydroxybenzyl Ketoprofen Glucuronide, periplasmatic | 4-Hydroxybenzyl Ketoprofen Glucuronide [periplasm] + proton [periplasm] → 4-Hydroxybenzyl Ketoprofen Glucuronide [cytosol] + proton [cytosol] | several | - | - | -
beta-glucuronidase reaction product export 4-Hydroxybenzyl Ketoprofen, periplasmatic | 4-Hydroxybenzyl Ketoprofen [cytosol] → 4-Hydroxybenzyl Ketoprofen [periplasm] | several | - | - | -
4-Hydroxybenzyl Ketoprofen diffusion extracellular to periplasm | 4-Hydroxybenzyl Ketoprofen [extracellular space] ⇌ 4-Hydroxybenzyl Ketoprofen [periplasm] | several | - | - | -
4-Hydroxy Levamisole Glucuronide diffusion extracellular to periplasm | 4-Hydroxy Levamisole Glucuronide [extracellular space] ⇌ 4-Hydroxy Levamisole Glucuronide [periplasm] | several | - | - | -
Glucuronate transport in via proton symport 4-Hydroxy Levamisole Glucuronide, periplasmatic | 4-Hydroxy Levamisole Glucuronide [periplasm] + proton [periplasm] → 4-Hydroxy Levamisole Glucuronide [cytosol] + proton [cytosol] | several | - | - | -
beta-glucuronidase reaction product export 4-Hydroxy Levamisole (M1), periplasmatic | 4-Hydroxy Levamisole (M1) [cytosol] → 4-Hydroxy Levamisole (M1) [periplasm] | several | - | - | -
4-Hydroxy Levamisole (M1) diffusion extracellular to periplasm | 4-Hydroxy Levamisole (M1) [extracellular space] ⇌ 4-Hydroxy Levamisole (M1) [periplasm] | several | - | - | -
4-Hydroxymethamphetamine Glucuronide diffusion extracellular to periplasm | 4-Hydroxymethamphetamine Glucuronide [extracellular space] ⇌ 4-Hydroxymethamphetamine Glucuronide [periplasm] | several | - | - | -
Glucuronate transport in via proton symport 4-Hydroxymethamphetamine Glucuronide, periplasmatic | 4-Hydroxymethamphetamine Glucuronide [periplasm] + proton [periplasm] → 4-Hydroxymethamphetamine Glucuronide [cytosol] + proton [cytosol] | several | - | - | -
beta-glucuronidase reaction product export 4-Hydroxymethamphetamine, periplasmatic | 4-Hydroxymethamphetamine [cytosol] → 4-Hydroxymethamphetamine [periplasm] | several | - | - | -
4-Hydroxymethamphetamine diffusion extracellular to periplasm | 4-Hydroxymethamphetamine [extracellular space] ⇌ 4-Hydroxymethamphetamine [periplasm] | several | - | - | -
4-Hydroxypropranolol Glucuronide diffusion extracellular to periplasm | 4-Hydroxypropranolol Glucuronide [extracellular space] ⇌ 4-Hydroxypropranolol Glucuronide [periplasm] | several | - | - | -
Glucuronate transport in via proton symport 4-Hydroxypropranolol Glucuronide, periplasmatic | 4-Hydroxypropranolol Glucuronide [periplasm] + proton [periplasm] → 4-Hydroxypropranolol Glucuronide [cytosol] + proton [cytosol] | several | - | - | -
beta-glucuronidase reaction product export 4-Hydroxypropanolol, periplasmatic | 4-Hydroxypropanolol [cytosol] → 4-Hydroxypropanolol [periplasm] | several | - | - | -
4-Hydroxypropanolol diffusion extracellular to periplasm | 4-Hydroxypropanolol [extracellular space] ⇌ 4-Hydroxypropanolol [periplasm] | several | - | - | -
4-Hydroxy Triazolam Glucuronide diffusion extracellular to periplasm | 4-Hydroxy Triazolam Glucuronide [extracellular space] ⇌ 4-Hydroxy Triazolam Glucuronide [periplasm] | several | - | - | -
Glucuronate transport in via proton symport 4-Hydroxy Triazolam Glucuronide, periplasmatic | 4-Hydroxy Triazolam Glucuronide [periplasm] + proton [periplasm] → 4-Hydroxy Triazolam Glucuronide [cytosol] + proton [cytosol] | several | - | - | -
beta-glucuronidase reaction product export 4-Hydroxytriazolam, periplasmatic | 4-Hydroxytriazolam [cytosol] → 4-Hydroxytriazolam [periplasm] | several | - | - | -
4-Hydroxytriazolam diffusion extracellular to periplasm | 4-Hydroxytriazolam [extracellular space] ⇌ 4-Hydroxytriazolam [periplasm] | several | - | - | -
4-Hydroxyvoriconazole Glucuronide diffusion extracellular to periplasm | 4-Hydroxyvoriconazole Glucuronide [extracellular space] ⇌ 4-Hydroxyvoriconazole Glucuronide [periplasm] | several | - | - | -
Glucuronate transport in via proton symport 4-Hydroxyvoriconazole Glucuronide, periplasmatic | 4-Hydroxyvoriconazole Glucuronide [periplasm] + proton [periplasm] → 4-Hydroxyvoriconazole Glucuronide [cytosol] + proton [cytosol] | several | - | - | -
beta-glucuronidase reaction product export 4-Hydroxyvoriconazole, periplasmatic | 4-Hydroxyvoriconazole [cytosol] → 4-Hydroxyvoriconazole [periplasm] | several | - | - | -
4-Hydroxyvoriconazole diffusion extracellular to periplasm | 4-Hydroxyvoriconazole [extracellular space] ⇌ 4-Hydroxyvoriconazole [periplasm] | several | - | - | -
5-aminosalicylic acid (Mesalamine) diffusion extracellular to periplasm | 5-Aminosalicylic Acid (Mesalamine) [extracellular space] ⇌ 5-Aminosalicylic Acid (Mesalamine) [periplasm] | several | - | - | -
5-aminosalicylic acid permease, periplasmatic | 5-Aminosalicylic Acid (Mesalamine) [periplasm] ⇌ 5-Aminosalicylic Acid (Mesalamine) [cytosol] | several | - | - | -
5-Fluorouracil diffusion extracellular to periplasm | 5-Fluorouracil [extracellular space] ⇌ 5-Fluorouracil [periplasm] | several | - | - | -
5-Fluorouracil transport via Faciliated Diffusion, periplasmatic | 5-Fluorouracil [periplasm] ⇌ 5-Fluorouracil [cytosol] | several | - | - | -
5-Methyltetrahydrofolate diffusion extracellular to periplasm | 5-Methyltetrahydrofolate [extracellular space] ⇌ 5-Methyltetrahydrofolate [periplasm] | several | - | - | -
5-hydroxy-fluvastatin-glucuronide diffusion extracellular to periplasm | 5-hydroxy-fluvastatin-glucuronide [extracellular space] ⇌ 5-hydroxy-fluvastatin-glucuronide [periplasm] | several | - | - | -
Glucuronate transport in via proton symport 5-hydroxy-fluvastatin-glucuronide, periplasmatic | 5-hydroxy-fluvastatin-glucuronide [periplasm] + proton [periplasm] → 5-hydroxy-fluvastatin-glucuronide [cytosol] + proton [cytosol] | several | - | - | -
beta-glucuronidase reaction product export 5-hydroxy-fluvastatin, periplasmatic | 5-hydroxy-fluvastatin [cytosol] → 5-hydroxy-fluvastatin [periplasm] | several | - | - | -
5-hydroxy-fluvastatin diffusion extracellular to periplasm | 5-hydroxy-fluvastatin [extracellular space] ⇌ 5-hydroxy-fluvastatin [periplasm] | several | - | - | -
5-Hydroxy-Sulfapyridine-O-Glucuronide diffusion extracellular to periplasm | 5-Hydroxy-Sulfapyridine-O-Glucuronide [extracellular space] ⇌ 5-Hydroxy-Sulfapyridine-O-Glucuronide [periplasm] | several | - | - | -
Glucuronate transport in via proton symport 5-Hydroxy-Sulfapyridine-O-Glucuronide, periplasmatic | 5-Hydroxy-Sulfapyridine-O-Glucuronide [periplasm] + proton [periplasm] → 5-Hydroxy-Sulfapyridine-O-Glucuronide [cytosol] + proton [cytosol] | several | - | - | -
beta-glucuronidase reaction product export 5-Hydroxy-Sulfapyridine, periplasmatic | 5-Hydroxy-Sulfapyridine [cytosol] → 5-Hydroxy-Sulfapyridine [periplasm] | several | - | - | -
5-Hydroxy-Sulfapyridine diffusion extracellular to periplasm | 5-Hydroxy-Sulfapyridine [extracellular space] ⇌ 5-Hydroxy-Sulfapyridine [periplasm] | several | - | - | -
6-beta-OH-gliclazide-glucuronide diffusion extracellular to periplasm | 6-beta-OH-gliclazide-glucuronide [extracellular space] ⇌ 6-beta-OH-gliclazide-glucuronide [periplasm] | several | - | - | -
Glucuronate transport in via proton symport 6-beta-OH-gliclazide-glucuronide, periplasmatic | 6-beta-OH-gliclazide-glucuronide [periplasm] + proton [periplasm] → 6-beta-OH-gliclazide-glucuronide [cytosol] + proton [cytosol] | several | - | - | -
beta-glucuronidase reaction product export 6-beta-OH-gliclazide, periplasmatic | 6-beta-OH-gliclazide [cytosol] → 6-beta-OH-gliclazide [periplasm] | several | - | - | -
6-beta-OH-gliclazide diffusion extracellular to periplasm | 6-beta-OH-gliclazide [extracellular space] ⇌ 6-beta-OH-gliclazide [periplasm] | several | - | - | -
6-hydroxy-fluvastatin-glucuronide diffusion extracellular to periplasm | 6-hydroxy-fluvastatin-glucuronide [extracellular space] ⇌ 6-hydroxy-fluvastatin-glucuronide [periplasm] | several | - | - | -
Glucuronate transport in via proton symport 6-hydroxy-fluvastatin-glucuronide, periplasmatic | 6-hydroxy-fluvastatin-glucuronide [periplasm] + proton [periplasm] → 6-hydroxy-fluvastatin-glucuronide [cytosol] + proton [cytosol] | several | - | - | -
beta-glucuronidase reaction product export 6-hydroxy-fluvastatin, periplasmatic | 6-hydroxy-fluvastatin [cytosol] → 6-hydroxy-fluvastatin [periplasm] | several | - | - | -
6-hydroxy-fluvastatin diffusion extracellular to periplasm | 6-hydroxy-fluvastatin [extracellular space] ⇌ 6-hydroxy-fluvastatin [periplasm] | several | - | - | -
7-Aminoclonazepam diffusion extracellular to periplasm | 7-Aminoclonazepam [extracellular space] ⇌ 7-Aminoclonazepam [periplasm] | several | - | - | -
7-beta-OH-gliclazide-glucuronide diffusion extracellular to periplasm | 7-beta-OH-gliclazide-glucuronide [extracellular space] ⇌ 7-beta-OH-gliclazide-glucuronide [periplasm] | several | - | - | -
Glucuronate transport in via proton symport (in),7-beta-OH-gliclazide-glucuronide, periplasmatic | 7-beta-OH-gliclazide-glucuronide [periplasm] + proton [periplasm] → 7-beta-OH-gliclazide-glucuronide [cytosol] + proton [cytosol] | several | - | - | -
beta-glucuronidase reaction product export,7-beta-OH-gliclazide, periplasmatic | 7-beta-OH-gliclazide [cytosol] → 7-beta-OH-gliclazide [periplasm] | several | - | - | -
7-beta-OH-gliclazide diffusion extracellular to periplasm | 7-beta-OH-gliclazide [extracellular space] ⇌ 7-beta-OH-gliclazide [periplasm] | several | - | - | -
7-Dehydrochenodeoxycholate diffusion extracellular to periplasm | 7-Dehydrochenodeoxycholate [extracellular space] ⇌ 7-Dehydrochenodeoxycholate [periplasm] | several | - | - | -
3alpha,12alpha-Dihydroxy-7-oxo-5beta-cholanate diffusion extracellular to periplasm | 3alpha,12alpha-Dihydroxy-7-oxo-5beta-cholanate [extracellular space] ⇌ 3alpha,12alpha-Dihydroxy-7-oxo-5beta-cholanate [periplasm] | several | - | - | -
Bile acid transport, 7-Dehydrocholate, periplasmatic | 3alpha,12alpha-Dihydroxy-7-oxo-5beta-cholanate [periplasm] + proton [periplasm] ⇌ 3alpha,12alpha-Dihydroxy-7-oxo-5beta-cholanate [cytosol] + proton [cytosol] | several | - | - | -
7-hydroxy-Efavirenz Glucuronide diffusion extracellular to periplasm | 7-hydroxy-Efavirenz Glucuronide [extracellular space] ⇌ 7-hydroxy-Efavirenz Glucuronide [periplasm] | several | - | - | -
Glucuronate transport in via proton symport 7-hydroxy-Efavirenz Glucuronide, periplasmatic | 7-hydroxy-Efavirenz Glucuronide [periplasm] + proton [periplasm] → 7-hydroxy-Efavirenz Glucuronide [cytosol] + proton [cytosol] | several | - | - | -
beta-glucuronidase reaction product export 7-hydroxy-Efavirenz, periplasmatic | 7-hydroxy-Efavirenz [cytosol] → 7-hydroxy-Efavirenz [periplasm] | several | - | - | -
7-hydroxy-Efavirenz diffusion extracellular to periplasm | 7-hydroxy-Efavirenz [extracellular space] ⇌ 7-hydroxy-Efavirenz [periplasm] | several | - | - | -
8,14-Dihydroxyefavirenz Glucuronide diffusion extracellular to periplasm | 8,14-Dihydroxyefavirenz Glucuronide [extracellular space] ⇌ 8,14-Dihydroxyefavirenz Glucuronide [periplasm] | several | - | - | -
Glucuronate transport in via proton symport 8 14-Dihydroxyefavirenz Glucuronide, periplasmatic | 8,14-Dihydroxyefavirenz Glucuronide [periplasm] + proton [periplasm] → 8,14-Dihydroxyefavirenz Glucuronide [cytosol] + proton [cytosol] | several | - | - | -
beta-glucuronidase reaction product export 8 14-Dihydroxyefavirenz, periplasmatic | 8,14-Dihydroxyefavirenz [cytosol] → 8,14-Dihydroxyefavirenz [periplasm] | several | - | - | -
8,14-Dihydroxyefavirenz diffusion extracellular to periplasm | 8,14-Dihydroxyefavirenz [extracellular space] ⇌ 8,14-Dihydroxyefavirenz [periplasm] | several | - | - | -
8-hydroxy-Efavirenz Glucuronide diffusion extracellular to periplasm | 8-hydroxy-Efavirenz Glucuronide [extracellular space] ⇌ 8-hydroxy-Efavirenz Glucuronide [periplasm] | several | - | - | -
Glucuronate transport in via proton symport 8-hydroxy-Efavirenz Glucuronide, periplasmatic | 8-hydroxy-Efavirenz Glucuronide [periplasm] + proton [periplasm] → 8-hydroxy-Efavirenz Glucuronide [cytosol] + proton [cytosol] | several | - | - | -
beta-glucuronidase reaction product export 8-hydroxy-Efavirenz, periplasmatic | 8-hydroxy-Efavirenz [cytosol] → 8-hydroxy-Efavirenz [periplasm] | several | - | - | -
8-hydroxy-Efavirenz diffusion extracellular to periplasm | 8-hydroxy-Efavirenz [extracellular space] ⇌ 8-hydroxy-Efavirenz [periplasm] | several | - | - | -
N-Acetyl-5-Aminosalicylic Acid permease, periplasmatic | N-Acetyl-5-Aminosalicylic Acid [cytosol] ⇌ N-Acetyl-5-Aminosalicylic Acid [periplasm] | several | - | - | -
N-Acetyl-5-Aminosalicylic Acid diffusion extracellular to periplasm | N-Acetyl-5-Aminosalicylic Acid [extracellular space] ⇌ N-Acetyl-5-Aminosalicylic Acid [periplasm] | several | - | - | -
acetoacetate diffusion extracellular to periplasm | Acetoacetate [extracellular space] ⇌ Acetoacetate [periplasm] | several | - | - | -
Acetoacetate Transport via Proton Symport, periplasmatic | Acetoacetate [periplasm] + proton [periplasm] ⇌ Acetoacetate [cytosol] + proton [cytosol] | several | - | - | -
acetaldehyde diffusion extracellular to periplasm | Acetaldehyde [extracellular space] ⇌ Acetaldehyde [periplasm] | several | - | - | -
Acetaldehyde Reversible Transport, periplasmatic | Acetaldehyde [periplasm] ⇌ Acetaldehyde [cytosol] | several | - | - | -
N-acetyl-D-glucosamine diffusion extracellular to periplasm | N-acetyl-D-glucosamine [extracellular space] ⇌ N-acetyl-D-glucosamine [periplasm] | several | - | - | -
N-Acetyl-D-glucosamine transport via PEP:Pyr PTS, periplasmatic | N-acetyl-D-glucosamine [periplasm] + Phosphoenolpyruvate [cytosol] → N-acetyl-D-glucosamine 6-phosphate(2-) [cytosol] + Pyruvate [cytosol] | several | - | - | -
N-Acetylisoniazid permease, periplasmatic | N-Acetylisoniazid [cytosol] ⇌ N-Acetylisoniazid [periplasm] | several | - | - | -
N-Acetylisoniazid diffusion extracellular to periplasm | N-Acetylisoniazid [extracellular space] ⇌ N-Acetylisoniazid [periplasm] | several | - | - | -
Acetaminophen glucuronide diffusion extracellular to periplasm | Acetaminophen glucuronide [extracellular space] ⇌ Acetaminophen glucuronide [periplasm] | several | - | - | -
Glucuronate transport in via proton symport Acetaminophen glucuronide, periplasmatic | Acetaminophen glucuronide [periplasm] + proton [periplasm] → Acetaminophen glucuronide [cytosol] + proton [cytosol] | several | - | - | -
Acetaminophen Glucuronide diffusion extracellular to periplasm | Acetaminophen Glucuronide [extracellular space] ⇌ Acetaminophen Glucuronide [periplasm] | several | - | - | -
Glucuronate transport in via proton symport Acetaminophen Glucuronide, periplasmatic | Acetaminophen Glucuronide [periplasm] + proton [periplasm] → Acetaminophen Glucuronide [cytosol] + proton [cytosol] | several | - | - | -
beta-glucuronidase reaction product export Acetaminophen, periplasmatic | acetaminophen/ paracetamol [cytosol] → acetaminophen/ paracetamol [periplasm] | several | - | - | -
acetaminophen/ paracetamol diffusion extracellular to periplasm | acetaminophen/ paracetamol [extracellular space] ⇌ acetaminophen/ paracetamol [periplasm] | several | - | - | -
Acetyl 4-Aminobenzoylglycine Glucuronide diffusion extracellular to periplasm | Acetyl 4-Aminobenzoylglycine Glucuronide [extracellular space] ⇌ Acetyl 4-Aminobenzoylglycine Glucuronide [periplasm] | several | - | - | -
Glucuronate transport in via proton symport Acetyl 4-Aminobenzoylglycine Glucuronide, periplasmatic | Acetyl 4-Aminobenzoylglycine Glucuronide [periplasm] + proton [periplasm] → Acetyl 4-Aminobenzoylglycine Glucuronide [cytosol] + proton [cytosol] | several | - | - | -
beta-glucuronidase reaction product export Acetyl 4-Aminobenzoylglycine, periplasmatic | Acetyl 4-Aminobenzoylglycine [cytosol] → Acetyl 4-Aminobenzoylglycine [periplasm] | several | - | - | -
Acetyl 4-Aminobenzoylglycine diffusion extracellular to periplasm | Acetyl 4-Aminobenzoylglycine [extracellular space] ⇌ Acetyl 4-Aminobenzoylglycine [periplasm] | several | - | - | -
acetate diffusion extracellular to periplasm | Acetate [extracellular space] ⇌ Acetate [periplasm] | several | - | - | -
acetate transporter, periplasmatic | Acetate [periplasm] ⇌ Acetate [cytosol] | several | - | - | -
Adenosine diffusion extracellular to periplasm | Adenosine [extracellular space] ⇌ Adenosine [periplasm] | several | - | - | -
Adenosine Transport Cnt3, periplasmatic | Adenosine [periplasm] + proton [periplasm] ⇌ Adenosine [cytosol] + proton [cytosol] | several | - | - | -
Adenosylcobalamin diffusion extracellular to periplasm | Adenosylcobalamin [extracellular space] ⇌ Adenosylcobalamin [periplasm] | several | - | - | -
Adenosylcobalamin transport via ABC system, periplasmatic | Adenosylcobalamin [periplasm] + ATP [cytosol] + Water [cytosol] → Adenosylcobalamin [cytosol] + ADP [cytosol] + proton [cytosol] + hydrogenphosphate [cytosol] | several | - | - | -
Release of B12 by SIMPle Diffusion, periplasmatic | Adenosylcobalamin [cytosol] → Adenosylcobalamin [periplasm] | several | - | - | -
2-Oxoglutarate diffusion extracellular to periplasm | 2-Oxoglutarate [extracellular space] ⇌ 2-Oxoglutarate [periplasm] | several | - | - | -
2-oxoglutarate reversible transport via symport, periplasmatic | 2-Oxoglutarate [periplasm] + proton [periplasm] ⇌ 2-Oxoglutarate [cytosol] + proton [cytosol] | several | - | - | -
L-alanyl-L-aspartate diffusion extracellular to periplasm | L-alanyl-L-aspartate [extracellular space] ⇌ L-alanyl-L-aspartate [periplasm] | several | - | - | -
L-alanyl-L-aspartate transport via ABC system, periplasmatic | L-alanyl-L-aspartate [periplasm] + ATP [cytosol] + Water [cytosol] → ADP [cytosol] + L-alanyl-L-aspartate [cytosol] + proton [cytosol] + hydrogenphosphate [cytosol] | several | - | - | -
L-alanyl-L-glutamine diffusion extracellular to periplasm | L-alanyl-L-glutamine [extracellular space] ⇌ L-alanyl-L-glutamine [periplasm] | several | - | - | -
L-alanyl-L-glutamine transport via ABC system, periplasmatic | L-alanyl-L-glutamine [periplasm] + ATP [cytosol] + Water [cytosol] → ADP [cytosol] + L-alanyl-L-glutamine [cytosol] + proton [cytosol] + hydrogenphosphate [cytosol] | several | - | - | -